Folate biosynthesis in Gardnerella vaginalis
Subsystem of 2702.507 (emmamglass/bacterialvaginosis_interactions), a genome-scale metabolic model of Gardnerella vaginalis. It holds 8 reactions and 4 genes.
The model file names no subsystems; reactions are grouped by the subsystem or pathway that their identifiers have in BiGG, VMH, KEGG or MetaCyc, so a group may be only a fragment of its pathway.
Gene identifiers with a prefix, such as rha:RHA1_ro06665, appear to be sequence matches in KEGG and can belong to other species.

- L-Glutamine + Chorismate <-> ADC + L-Glutamate in the cytosol. Aminodeoxychorismate Synthase (EC 2.6.1.85), encoded by rha:RHA1_ro06665.
- Dihydropteroate + ATP + L-Glutamate -> ADP + Phosphate + H+ + Dihydrofolate in the cytosol. 7,8-dihydrofolate synthetase (EC 6.3.2.12, 6.3.2.17), encoded by gvg:HMPREF0421_21186.
- H2O + GTP -> Formamidopyrimidine nucleoside triphosphate + H+ in the cytosol. Gtp 8,9-Hydrolase (EC 3.5.4.16), encoded by ful:C4N20_06915.
- H2O + Formamidopyrimidine nucleoside triphosphate <-> 2,5-Diaminopyrimidine nucleoside triphosphate + Formate + H+ in the cytosol. Formamidopyrimidine Nucleoside Triphosphate Amidohydrolase (EC 3.5.4.16), encoded by ful:C4N20_06915.
- 2,5-Diaminopyrimidine nucleoside triphosphate <-> 2,5-Diamino-6-(5'-triphosphoryl-3',4'-trihydroxy-2'-oxopentyl)- amino-4-oxopyrimidine in the cytosol. 2,5-Diaminopyrimidine Nucleoside Triphosphate Mutase (EC 3.5.4.16), encoded by ful:C4N20_06915.
- 2,5-Diamino-6-(5'-triphosphoryl-3',4'-trihydroxy-2'-oxopentyl)- amino-4-oxopyrimidine -> 7,8-Dihydroneopterin 3'-triphosphate + H2O in the cytosol. 2-Amino-4-Hydroxy-6-(Erythro-1,2,3-Trihydroxypropyl) Dihydropteridine Triphosphate Hydrolase (EC 3.5.4.16), encoded by ful:C4N20_06915.
- Dihydroneopterin <-> Glycolaldehyde + 6-hydroxymethyl dihydropterin in the cytosol. Dihydroneopterin Aldolase (EC 4.1.2.25), encoded by gvh:HMPREF9231_1112.
- 6-hydroxymethyl dihydropterin + ATP <-> 2-Amino-4-hydroxy-6-hydroxymethyl-7-8-dihydropteridinediphosphate + AMP + 2 H+ in the cytosol. 2-amino-4-hydroxy-6-hydroxymethyldihydropteridine diphosphokinase (EC 2.7.6.3), encoded by gvh:HMPREF9231_1112.

Genes: rha:RHA1_ro06665, ful:C4N20_06915, gvg:HMPREF0421_21186, gvh:HMPREF9231_1112